One subsystem of Gut microbiome atlas model msp_1099c, a genome-scale metabolic model of Bifidobacterium thermacidophilum (metagenomic species pangenome msp_1099c): 12 reactions.
The model file names no subsystems; reactions are grouped by the subsystem or pathway that their identifiers have in BiGG, VMH, KEGG or MetaCyc, so a group may be only a fragment of its pathway.

- 2 Pyruvate + H+ -> CO2 + ALCTT in the cytosol. 2-Acetolactate pyruvate-lyase (carboxylating) (EC 2.2.1.6, 4.1.3.18), no gene assigned.
- NADPH + H+ + ALCTT -> NADP + 2,3-Dihydroxy-isovalerate in the cytosol. 2,3-Dihydroxy-3-methylbutanoate:NADP+ oxidoreductase (isomerizing) (EC 1.1.1.86), no gene assigned.
- 2,3-Dihydroxy-isovalerate -> H2O + 3-Methyl-2-oxobutanoate in the cytosol. 2,3-Dihydroxy-3-methylbutanoate hydro-lyase (EC 4.2.1.9), no gene assigned.
- NADPH + H+ + 2-Dehydropantoate -> NADP + Pantoate in the cytosol. (R)-Pantoate:NADP+ 2-oxidoreductase (EC 1.1.1.169), no gene assigned.
- ATP + Pantetheine -> ADP + Phosphopantetheine in the cytosol. ATP:pantothenate 4'-phosphotransferase (EC 2.7.1.33, 2.7.1.34), no gene assigned.
- ATP + Phosphopantetheine <-> PPi + Dephospho-CoA in the cytosol. ATP:pantetheine-4'-phosphate adenylyltransferase (EC 2.7.7.3), no gene assigned.
- ATP + Dephospho-CoA -> ADP + CoA in the cytosol. ATP:dephospho-CoA 3'-phosphotransferase (EC 2.7.1.24), no gene assigned.
- ATP + N-Pantothenoylcysteine <-> ADP + (R)-4'-Phosphopantothenoyl-L-cysteine in the cytosol. ATP:pantothenate 4'-phosphotransferase (EC 2.7.1.33), no gene assigned.
- H+ + (R)-4'-Phosphopantothenoyl-L-cysteine -> CO2 + Phosphopantetheine in the cytosol. N-[(R)-4'-Phosphopantothenoyl]-L-cysteine carboxy-lyase (EC 4.1.1.36), no gene assigned.
- CoA + apo-ACP -> Adenosine 3-5-bisphosphate + ACP in the cytosol. CoA:apo-[acyl-carrier-protein] pantetheinephosphotransferase (EC 2.7.8.7), no gene assigned.
- ATP + PAN -> ADP + 4-phosphopantothenate in the cytosol. ATP:pantothenate 4'-phosphotransferase (EC 2.7.1.33), no gene assigned.
- CTP + L-Cysteine + 4-phosphopantothenate -> PPi + CMP + (R)-4'-Phosphopantothenoyl-L-cysteine in the cytosol. phosphopantothenate-cysteine ligase (EC 6.3.2.5), no gene assigned.

Subsystem: Pantothenate and CoA biosynthesis